One subsystem of Path2Models BMID000000140268, a genome-scale metabolic model of Salmonella enterica subsp. enterica serovar Typhi str. Ty2: 30 reactions and 72 genes.
The model assigns no subsystems; reactions are grouped by the KEGG pathway of their KEGG reaction, so a group may be only a fragment of its pathway. Arrows are two-way because the pipeline did not curate directions.

1. D-fructose-1,6-bisphosphate D-glyceraldehyde-3-phosphate-lyase (glycerone-phosphate-forming), EC 4.1.2.13
   D-fructofuranose 1,6-bisphosphate(4-) <-> D-glyceraldehyde 3-phosphate + glycerone phosphate  (intracellular)
   Genes: t0715 or t2987 or MetaCyc_GH9O_692_MONOMER or MetaCyc_GH9O_880_MONOMER or MetaCyc_GH9O_3619_MONOMER or MetaCyc_GH9O_3816_MONOMER or MetaCyc_GH9O_4688_MONOMER or MetaCyc_GH9O_4971_MONOMER or MetaCyc_GH9O_5042_MONOMER
   KEGG R01068, R01070

2. ATP:glycerone phosphotransferase, EC 2.7.1.29
   H(+) + ADP + glycerone phosphate <-> ATP + glycerone  (intracellular)
   KEGG R01011

3. ATP:D-fructose-6-phosphate 1-phosphotransferase, EC 2.7.1.11
   H(+) + D-fructofuranose 1,6-bisphosphate(4-) + ADP <-> ATP + beta-D-fructofuranose 6-phosphate(2-)  (intracellular)
   Genes: t1206 or t3174 or t3557 or t3533 or t4469 or MetaCyc_GH9O_2011_MONOMER or MetaCyc_GH9O_5024_MONOMER
   KEGG R00756, R04779

4. D-Fructose-1,6-bisphosphate 1-phosphohydrolase, EC 3.1.3.11
   H2O + D-fructofuranose 1,6-bisphosphate(4-) <-> beta-D-fructofuranose 6-phosphate(2-) + phosphate  (intracellular)
   Genes: t3533 or t4469 or t1206 or t3174 or t3557 or MetaCyc_GH9O_5050_MONOMER or MetaCyc_GH9O_5545_MONOMER
   KEGG R00762, R04780

5. 3-Phosphoserine:2-oxoglutarate aminotransferase, EC 2.6.1.52
   2-oxoglutarate + O-phospho-L-serine <-> 3-phospho-hydroxypyruvate + L-glutamate  (intracellular)
   Genes: t1957 or MetaCyc_GH9O_2536_MONOMER
   KEGG R04173

6. 3-Phospho-D-glycerate:NAD+ 2-oxidoreductase, EC 1.1.1.95
   H(+) + NADH(2-) + 3-phospho-hydroxypyruvate <-> 3-phospho-D-glycerate + NAD(+)  (intracellular)
   Genes: t2980 or MetaCyc_GH9O_3806_MONOMER
   KEGG R01513

7. 2-Phospho-D-glycerate 2,3-phosphomutase, EC 5.4.2.1, 5.4.2.4
   3-phospho-D-glycerate <-> 2-phospho-D-glycerate  (intracellular)
   Genes: t2115 or t3815 or t4624 or MetaCyc_GH9O_2747_MONOMER or MetaCyc_GH9O_4590_MONOMER or MetaCyc_GH9O_5752_MONOMER
   KEGG R01518

8. 2-phospho-D-glycerate hydro-lyase (phosphoenolpyruvate-forming), EC 4.2.1.11
   H2O + phosphoenolpyruvate <-> 2-phospho-D-glycerate  (intracellular)
   Genes: t2853 or MetaCyc_GH9O_3656_MONOMER
   KEGG R00658

9. ATP:(R)-glycerate 2-phosphotransferase, EC 2.7.1.165, 2.7.1.31
   H(+) + 2-phospho-D-glycerate + ADP <-> D-glycerate + ATP  (intracellular)
   Genes: MetaCyc_GH9O_4043_MONOMER
   KEGG R08572

10. D-Glycerate:NAD+ 2-oxidoreductase, EC 1.1.1.26, 1.1.1.29, 1.1.1.79, 1.1.1.81
   H(+) + NADH(2-) + 3-hydroxypyruvate <-> D-glycerate + NAD(+)  (intracellular)
   Genes: t1785
   KEGG R01388

11. (S)-malate:NAD+ oxidoreductase, EC 1.1.1.299, 1.1.1.37, 1.1.1.38
   H(+) + NADH(2-) + oxaloacetate <-> NAD(+) + (S)-malate  (intracellular)
   Genes: t3274
   KEGG R00342

12. (S)-Malate:CoA ligase (ADP-forming), EC 6.2.1.9
   CoA + ATP + (S)-malate <-> (S)-malyl-CoA + ADP + phosphate  (intracellular)
   Genes: MetaCyc_GH9O_2790_MONOMER
   KEGG R01256

13. (3S)-3-carboxy-3-hydroxypropanoyl-CoA glyoxylate-lyase (acetyl-CoA-forming), EC 4.1.3.24
   acetyl-CoA(4-) + glyoxylate <-> (S)-malyl-CoA  (intracellular)
   KEGG R00473

14. Formate:NAD+ oxidoreductase, EC 1.2.1.2
   formate + NAD(+) <-> NADH(2-) + CO(2)  (intracellular)
   Genes: t3583 or t3584 or t3585 or t4192 or MetaCyc_GH9O_3533_MONOMER
   KEGG R00519

15. phosphate:oxaloacetate carboxy-lyase (adding phosphate;phosphoenolpyruvate-forming), EC 4.1.1.31
   H(+) + oxaloacetate + phosphate <-> CO(2) + H2O + phosphoenolpyruvate  (intracellular)
   Genes: t3505 or t4006
   KEGG R00345

16. pyruvate:ferredoxin 2-oxidoreductase (CoA-acetylating), EC 1.2.7.-, 1.2.7.1
   H(+) + CO(2) + reduced ferredoxin + acetyl-CoA(4-) <-> CoA + oxidized ferredoxin + pyruvate  (intracellular)
   Genes: t0158 or t0159 or t0160 or t1961 or t2046 or t3161 or t1553
   KEGG R01196

17. ATP:pyruvate,water phosphotransferase, EC 2.7.9.2
   H2O + pyruvate + ATP <-> 2 H(+) + AMP + phosphoenolpyruvate + phosphate  (intracellular)
   Genes: t1230 or t0989 or t1246 or MetaCyc_GH9O_1982_MONOMER
   KEGG R00199

18. formate:NADP+ oxidoreductase, EC 1.2.1.2, 1.2.1.43
   formate + NADP(+) <-> CO(2) + NADPH  (intracellular)
   Genes: t3583 or t3584 or t3585 or t4192
   KEGG R00134

19. methanol:NAD+ oxidoreductase, EC 1.1.1.244
   H(+) + NADH(2-) + formaldehyde <-> methanol + NAD(+)  (intracellular)
   Genes: t1198 or t3510
   KEGG R00605

20. Methanol:oxygen oxidereductase, EC 1.1.3.13
   hydrogen peroxide + formaldehyde <-> methanol + dioxygen  (intracellular)
   Genes: t1198 or t3510
   KEGG R00608

21. methanol:ferricytochrome-c oxidoreductase, EC 1.1.2.7
   2 H(+) + 2 ferrocytochrome c + formaldehyde <-> methanol + 2 ferricytochrome c  (intracellular)
   Genes: t1198 or t3510
   KEGG R01146

22. O-phospho-L-serine phosphohydrolase, EC 3.1.3.2, 3.1.3.26, 3.1.3.3, 3.1.3.8
   H2O + O-phospho-L-serine <-> L-serine + phosphate  (intracellular)
   Genes: t4617 or MetaCyc_GH9O_5745_MONOMER
   KEGG R00582

23. 5,10-Methylenetetrahydrofolate:glycine hydroxymethyltransferase, EC 2.1.2.1
   (6R)-5,10-methylenetetrahydrofolate + H2O + glycine <-> L-serine + (6S)-5,6,7,8-tetrahydrofolate  (intracellular)
   Genes: t0301 or t3514 or t2973 or MetaCyc_GH9O_373_MONOMER or MetaCyc_GH9O_2587_MONOMER
   KEGG R00945

24. 5,10-methylenetetrahydromethanopterin:glycine hydroxymethyltransferase, EC 2.1.2.-, 2.1.2.1
   H2O + glycine + 5,10-methylenetetrahydromethanopterin(3-) <-> L-serine + 5,6,7,8-tetrahydromethanopterin(3-)  (intracellular)
   Genes: t0301 or t3514
   KEGG R09099

25. L-Serine:glyoxylate aminotransferase, EC 2.6.1.45
   L-serine + glyoxylate <-> glycine + 3-hydroxypyruvate  (intracellular)
   Genes: t0301 or t3514
   KEGG R00588

26. acetyl-CoA:phosphate acetyltransferase, EC 2.3.1.8
   CoA + acetyl phosphate(2-) <-> acetyl-CoA(4-) + phosphate  (intracellular)
   Genes: t0526 or t0393 or MetaCyc_GH9O_484_MONOMER or MetaCyc_GH9O_634_MONOMER
   KEGG R00230

27. Acetate:CoA ligase (AMP-forming), EC 6.2.1.1
   diphosphate(3-) + AMP + acetyl-CoA(4-) <-> CoA + acetate + ATP  (intracellular)
   Genes: t4181 or MetaCyc_GH9O_5259_MONOMER
   KEGG R00235

28. ATP:acetate phosphotransferase, EC 2.7.2.1, 2.7.2.15
   acetyl phosphate(2-) + ADP <-> acetate + ATP  (intracellular)
   Genes: t0527 or t0817 or MetaCyc_GH9O_635_MONOMER or MetaCyc_GH9O_4035_MONOMER
   KEGG R00315

29. S-Formylglutathione hydrolase, EC 3.1.2.12
   H2O + S-formylglutathionate(1-) <-> H(+) + formate + glutathione  (intracellular)
   Genes: t0661
   KEGG R00527

30. S-(hydroxymethyl)glutathione synthase, EC 4.4.1.22
   formaldehyde + glutathione <-> S-(hydroxymethyl)glutathione(1-)  (intracellular)
   KEGG R06982

Genes: t0715, t2987, MetaCyc_GH9O_692_MONOMER, MetaCyc_GH9O_880_MONOMER, MetaCyc_GH9O_3619_MONOMER, MetaCyc_GH9O_3816_MONOMER, MetaCyc_GH9O_4688_MONOMER, MetaCyc_GH9O_4971_MONOMER, MetaCyc_GH9O_5042_MONOMER, t2853, MetaCyc_GH9O_3656_MONOMER, t2115, t3815, t4624, MetaCyc_GH9O_2747_MONOMER, MetaCyc_GH9O_4590_MONOMER, MetaCyc_GH9O_5752_MONOMER, t1206, t3174, t3557, t3533, t4469, MetaCyc_GH9O_2011_MONOMER, MetaCyc_GH9O_5024_MONOMER, MetaCyc_GH9O_5050_MONOMER, MetaCyc_GH9O_5545_MONOMER, t4181, MetaCyc_GH9O_5259_MONOMER, t3274, t2980, MetaCyc_GH9O_3806_MONOMER, t1957, MetaCyc_GH9O_2536_MONOMER, t4617, MetaCyc_GH9O_5745_MONOMER, t0301, t3514, t2973, MetaCyc_GH9O_373_MONOMER, MetaCyc_GH9O_2587_MONOMER, t1785, t0526, t0393, MetaCyc_GH9O_484_MONOMER, MetaCyc_GH9O_634_MONOMER, t0527, t0817, MetaCyc_GH9O_635_MONOMER, MetaCyc_GH9O_4035_MONOMER, t3505, t4006, t1230, t0989, t1246, MetaCyc_GH9O_1982_MONOMER, t3583, t3584, t3585, t4192, MetaCyc_GH9O_3533_MONOMER, t0661, t1198, t3510, t0158, t0159, t0160, t1961, t2046, t3161, t1553, MetaCyc_GH9O_2790_MONOMER, MetaCyc_GH9O_4043_MONOMER

Subsystem: Methane metabolism